378_genome (pavan-kumar-s/community_modelling): 4-hydroxybenzoate biosynthesis I (eukaryotes)
Organism: an organism or community that the file does not name
14 reactions and 3 genes.

1. L-Tryptophan:2-oxoglutarate aminotransferase, EC 2.6.1.1, 2.6.1.57, 2.6.1.27
   2-Oxoglutarate + L-Tryptophan ⇌ L-Glutamate + Indolepyruvate  (cytosol)
   Genes: NODE_3_565582_566739

2. 5-Hydroxy-L-tryptophan:2-oxoglutarate aminotransferase, EC 2.6.1.1, 2.6.1.57, 2.6.1.27
   2-Oxoglutarate + 5-Hydroxy-L-tryptophan ⇌ L-Glutamate + 5-Hydroxyindolepyruvate  (cytosol)
   Genes: NODE_3_565582_566739

3. Indolelactate:NAD+ oxidoreductase, EC 1.1.1.110, 1.1.1.222
   NAD + Indolelactate ⇌ H+ + NADH + Indolepyruvate  (cytosol)
   Genes: NODE_1_822718_823698

4. 4-hydroxybenzaldehyde:NAD+ oxidoreductase, EC 1.2.1.28
   H2O + NAD + p-Hydroxybenzaldehyde ⇌ 2 H+ + NADH + 4-Hydroxybenzoate  (cytosol)
   Genes: NODE_1_2214912_2216345

5. Phenyllactate:NAD+ oxidoreductase, EC 1.1.1.110, 1.1.1.222
   NAD + PLCT ⇌ H+ + NADH + Phenylpyruvate  (cytosol)
   Genes: NODE_1_822718_823698

6. Phenyllactate:NADP+ oxidoreductase, EC 1.1.1.110, 1.1.1.222
   NADP + PLCT ⇌ H+ + NADPH + Phenylpyruvate  (cytosol)
   Genes: NODE_1_822718_823698

7. 4-hydroxyphenyllactate:NAD+ oxidoreductase, EC 1.1.1.110, 1.1.1.222
   NAD + HPL ⇌ H+ + NADH + p-hydroxyphenylpyruvate  (cytosol)
   Genes: NODE_1_822718_823698

8. (R)-3-(4-hydroxyphenyl)lactate:NAD+ 2-oxidoreductase, EC 1.1.1.110, 1.1.1.222
   NAD + (R)-3-(4-Hydroxyphenyl)lactate ⇌ H+ + NADH + p-hydroxyphenylpyruvate  (cytosol)
   Genes: NODE_1_822718_823698

9. 4-Hydroxyphenyllactate:NADP+ oxidoreductase, EC 1.1.1.110, 1.1.1.222
   NADP + HPL ⇌ H+ + NADPH + p-hydroxyphenylpyruvate  (cytosol)
   Genes: NODE_1_822718_823698

10. (R)-3-(4-hydroxyphenyl)lactate:NADP+ 2-oxidoreductase, EC 1.1.1.110, 1.1.1.222
   NADP + (R)-3-(4-Hydroxyphenyl)lactate ⇌ H+ + NADPH + p-hydroxyphenylpyruvate  (cytosol)
   Genes: NODE_1_822718_823698

11. 3-hydroxybenzaldehyde:NAD+ oxidoreductase, EC 1.2.1.28
   H2O + NAD + 3-Hydroxybenzaldehyde ⇌ 2 H+ + NADH + 3-Hydroxybenzoate  (cytosol)
   Genes: NODE_1_2214912_2216345

12. (E)-cinnamoyl-CoA:(R)-phenyllactate CoA-transferase, EC 2.8.3.17
   H+ + PLCT + Cinnamoyl-CoA → (E)-Cinnamate + (R)-Phenyllactyl-CoA  (cytosol)

13. 3-(aryl)acryloyl-CoA:(R)-3-(aryl)lactate CoA-transferase, EC 2.8.3.17
   Indolelactate + (E)-3-(indol-3-yl)acryloyl-CoA ⇌ (R)-3-(indol-3-yl)lactoyl-CoA + (2E)-3-(1H-indol-3-yl)prop-2-enoate  (cytosol)

14. 3-(aryl)acryloyl-CoA:(R)-3-(aryl)lactate CoA-transferase, EC 2.8.3.17
   (R)-3-(4-Hydroxyphenyl)lactate + 4-Coumaroyl-CoA ⇌ 4-Coumarate + (2R)-2-hydroxy-3-(4-hydroxyphenyl)propanoyl-CoA  (cytosol)